Nicotinate and nicotinamide metabolism in Chlorobium limicola (strain DSM 245 / NBRC 103803)
Subsystem of Path2Models BMID000000141153, a genome-scale metabolic model of Chlorobium limicola (strain DSM 245 / NBRC 103803). It holds 17 reactions and 17 genes.
The model assigns no subsystems; reactions are grouped by the KEGG pathway of their KEGG reaction, so a group may be only a fragment of its pathway. Arrows are two-way because the pipeline did not curate directions.

reaction | equation | compartment | EC | gene rule | PMID
L-aspartate:oxygen oxidoreductase | H(+) + hydrogen peroxide + Iminoaspartate <=> dioxygen + L-aspartate(1-) | intracellular | 1.4.3.16 | Clim_0525 or MetaCyc_GHUH_553_MONOMER | -
L-aspartate:NADP+ oxidoreductase (deaminating) | H(+) + H(+) + Iminoaspartate + NADPH <=> L-aspartate(1-) + NADP(+) | intracellular | 1.4.1.21 | Clim_0525 | -
L-aspartate:NAD+ oxidoreductase (deaminating) | H(+) + H(+) + NADH(2-) + Iminoaspartate <=> L-aspartate(1-) + NAD(+) | intracellular | 1.4.1.21 | Clim_0525 | -
deamido-NAD+:ammonia ligase (AMP-forming) | H(+) + diphosphate(3-) + AMP + NAD(+) <=> NH4(+) + ATP + deamido-NAD(2-) | intracellular | 6.3.1.5, 6.3.5.1 | Clim_0524 or MetaCyc_GHUH_552_MONOMER | -
ATP:nicotinamide-nucleotide adenylyltransferase | H(+) + nicotinate beta-D-ribonucleotide + ATP <=> diphosphate(3-) + deamido-NAD(2-) | intracellular | 2.7.7.1, 2.7.7.18 | Clim_2485 or MetaCyc_GHUH_2536_MONOMER | -
Deamido-NAD+:L-glutamine amido-ligase (AMP-forming) | H2O + ATP + deamido-NAD(2-) + L-glutamine zwitterion <=> H(+) + diphosphate(3-) + AMP + NAD(+) + L-glutamate | intracellular | 6.3.1.5, 6.3.5.1 | Clim_0524 | -
ATP:nicotinamide-nucleotide adenylyltransferase | H(+) + ATP + beta-nicotinamide D-ribonucleotide <=> diphosphate(3-) + NAD(+) | intracellular | 2.7.7.1, 2.7.7.18 | Clim_2485 | -
ATP:NAD+ 2'-phosphotransferase | H(+) + NADP(+) + ADP <=> ATP + NAD(+) | intracellular | 2.7.1.23 | Clim_2409 or MetaCyc_GHUH_2460_MONOMER | -
NADPH:NAD+ oxidoreductase | NADPH + NAD(+) <=> NADH(2-) + NADP(+) | intracellular | 1.6.1.1, 1.6.1.2 | Clim_2409 | -
NADP+ 2'-phosphohydrolase | H2O + NADP(+) <=> NAD(+) + phosphate | intracellular | 3.1.3.- | MetaCyc_GHUH_2286_MONOMER | -
NAD+ phosphohydrolase | H2O + NAD(+) <=> 2 H(+) + AMP + beta-nicotinamide D-ribonucleotide | intracellular | 3.6.1.22, 3.6.1.9, 6.5.1.2 | - | -
Nicotinamide ribonucleotide phosphohydrolase | H2O + beta-nicotinamide D-ribonucleotide <=> beta-nicotinamide D-riboside + phosphate | intracellular | 3.1.3.5 | Clim_0401 or MetaCyc_GHUH_1124_MONOMER or MetaCyc_GHUH_423_MONOMER | -
N-Ribosylnicotinamide:orthophosphate ribosyltransferase | H(+) + nicotinamide + alpha-D-ribose 1-phosphate(2-) <=> beta-nicotinamide D-riboside + phosphate | intracellular | 2.4.2.1 | Clim_1804 | -
Nicotinate-nucleotide:pyrophosphate phosphoribosyltransferase (carboxylating) | 2 H(+) + 5-phosphoribosyl diphosphate + quinolinate(2-) <=> diphosphate(3-) + CO(2) + nicotinate beta-D-ribonucleotide | intracellular | 2.4.2.19 | Clim_2139 or MetaCyc_GHUH_2188_MONOMER | -
Nicotinate D-ribonucleotide phosphohydrolase | nicotinate beta-D-ribonucleotide + H2O <=> beta-D-ribosylnicotinate + phosphate | intracellular | 3.1.3.5 | Clim_0401 | -
Nicotinate D-ribonucleoside:orthophosphate ribosyltransferase | H(+) + nicotinate + alpha-D-ribose 1-phosphate(2-) <=> beta-D-ribosylnicotinate + phosphate | intracellular | 2.4.2.1 | Clim_1804 | -
glycerone phosphate:iminosuccinate alkyltransferase (cyclizing) | Iminoaspartate + glycerone phosphate <=> 2 H2O + quinolinate(2-) + phosphate | intracellular | 2.5.1.72 | Clim_0535 or MetaCyc_GHUH_563_MONOMER | -

Genes: Clim_0525, MetaCyc_GHUH_553_MONOMER, Clim_0535, MetaCyc_GHUH_563_MONOMER, Clim_2139, MetaCyc_GHUH_2188_MONOMER, Clim_0401, Clim_1804, Clim_2485, MetaCyc_GHUH_2536_MONOMER, Clim_0524, MetaCyc_GHUH_552_MONOMER, MetaCyc_GHUH_1124_MONOMER, MetaCyc_GHUH_423_MONOMER, Clim_2409, MetaCyc_GHUH_2460_MONOMER, MetaCyc_GHUH_2286_MONOMER